Organism: Mus musculus
Category: Metabolic
Propagated by homology from PW033923

Description:
A triglyceride (TG, triacylglycerol, TAG, or triacylglyceride) is an ester derived from glycerol and three fatty acids. Triglycerides are the main constituents of body fat in humans and other animals, as well as vegetable fat. They are also present in the blood to enable the bidirectional transference of adipose fat and blood glucose from the liver, and are a major component of human skin oils. (Wikipedia) De novo biosynthesis of triglycerides is also known as the phosphatidic acid pathway, and it is mainly associated with the liver and adipose tissue. All membrane-localized enzymes are coloured dark green in the image. First, dihydroxyacetone phosphate (or glycerone phosphate) from glycolysis is used by the cytosolic enzyme glycerol-3-phosphate dehydrogenase [NAD(+)] to synthesize sn-glycerol 3-phosphate. Second, the mitochondrial outer membrane enzyme glycerol-3-phosphate acyltransferase esterifies an acyl-group to the sn-1 position of sn-glycerol 3-phosphate to form 1-acyl-sn-glycerol 3-phosphate (lysophosphatidic acid or LPA). The next three steps are localized to the endoplasmic reticulum membrane. The enzyme 1-acyl-sn-glycerol-3-phosphate acyltransferase converts LPA into phosphatidic acid (1,2-diacyl-sn-glycerol 3-phosphate) by esterifying an acyl-group to the sn-2 position of the glycerol backbone. Next, magnesium-dependent phosphatidate phosphatase catalyzes the conversion of phosphatidic acid into diacylglycerol. Last, the enzyme diacylglycerol O-acyltransferase synthesizes triacylglycerol from diacylglycerol and a fatty acyl-CoA.

Proteins:
Glycerol-3-phosphate dehydrogenase [NAD(+)], cytoplasmic (Gpd1, P13707); Glycerol-3-phosphate dehydrogenase [NAD(+)], cytoplasmic (Gpd1, Q5DTS5); Glycerol-3-phosphate acyltransferase; 1-acyl-sn-glycerol-3-phosphate acyltransferase

Genes in the diagram:
Gpam, Agpat1, Lpin1, Dgat1

Metabolites:
Coenzyme A; DG(18:0/22:0/0:0); Dihydroxyacetone phosphate; Docosanoyl-CoA; Eicosadienoyl-CoA; Glycerol 3-phosphate; Hydrogen Ion; LysoPA(18:0/0:0); NAD; NADH; PA(18:0/22:0); Phosphate; Stearoyl-CoA; TG(18:0/22:0/20:2(11Z,14Z)); Water

Reactions among these elements:
1. Dihydroxyacetone phosphate + NADH => Glycerol 3-phosphate + NAD; catalysed by Glycerol-3-phosphate dehydrogenase [NAD(+)], cytoplasmic (Gpd1)
2. Stearoyl-CoA + Glycerol 3-phosphate => Coenzyme A + LysoPA(18:0/0:0); catalysed by Glycerol-3-phosphate acyltransferase (Gpam), glycerol-3-phosphate acyltransferase
3. LysoPA(18:0/0:0) + Docosanoyl-CoA => Coenzyme A + PA(18:0/22:0); catalysed by 1-Acyl-sn-glycerol-3-phosphate acyltransferase (Agpat2)
4. PA(18:0/22:0) + Water => DG(18:0/22:0/0:0) + Phosphate; catalysed by Phosphatidate phosphatase (Lpin1)
5. DG(18:0/22:0/0:0) + Eicosadienoyl-CoA => TG(18:0/22:0/20:2(11Z,14Z)) + Coenzyme A; catalysed by Diacylglycerol O-acyltransferase

Pathway: De Novo Triacylglycerol Biosynthesis TG(18:0/22:0/20:2(11Z,14Z)) (PW141898)